Arginine and proline metabolism in Streptococcus thermophilus LMD 9
Subsystem of AGORA2 Streptococcus thermophilus LMD 9, a genome-scale metabolic model of Streptococcus thermophilus LMD 9, version 2.01. It holds 23 reactions and 31 genes.

reaction | equation | compartment | EC | gene rule | PMID
5DOAN: 5-deoxyadenosine nuclosidase | 5-Deoxyadenosine + H2O => 5-deoxyribose + Adenine | cytosol | - | - | -
ACGK: acetylglutamate kinase | N-acetyl-L-glutamate(2-) + ATP => N-acetyl-L-gamma-glutamyl phosphate(3-) + ADP | cytosol | 2.7.2.8 | 322159.8.472_19_1.peg | -
ACOCT: N-acetylornithine carbamoyltransferase | N(2)-acetyl-L-ornithine + Carbamoyl phosphate => N-Acetyl-L-citrulline + phosphate | cytosol | 2.1.3.9 | STER_RS01700 or WP_011680734.1 | -
ACOTA: acetylornithine transaminase | N(2)-acetyl-L-ornithine + 2-Oxoglutarate <=> 2-acetamido-5-oxopentanoate + L-glutamate | cytosol | 2.6.1.11 | 322159.8.471_7.peg | -
GLU5K: glutamate 5-kinase | ATP + L-glutamate => ADP + L-Glutamate 5-phosphate | cytosol | 2.7.2.11 | 322159.8.1716.peg | -
G5SDr: Glutamate-5-semialdehyde dehydrogenase, reversible | L-Glutamate 5-phosphate + H+ + NADPH <=> L-Glutamate 5-semialdehyde + NADP+ + phosphate | cytosol | 1.2.1.41 | 322159.8.1715.peg | -
ADMDC: Adenosylmethionine Decarboxylase | S-Adenosyl-L-methionine + H+ => S-Adenosylmethioninamine + CO2 | cytosol | 4.1.1.50 | - | -
AMID: amidase | 4-Guanidinobutanamide + H2O => 4-Guanidinobutanoate + Ammonium | cytosol | 3.5.1.4 | STER_RS02445 | -
AMID2: amidase | H2O + 2-Phenylacetamide => Ammonium + phenylacetate | cytosol | 3.5.1.4 | STER_RS02445 | -
AMID4: amidase | Acetamide + H2O => Acetate + Ammonium | cytosol | 3.5.1.4 | STER_RS02445 | -
AMID5: amidase | Acrylamide + H2O => acrylate + Ammonium | cytosol | 3.5.1.4 | STER_RS02445 | -
ARGDC: arginine decarboxylase | L-arginine + H+ => agmatinium(2+) + CO2 | cytosol | 4.1.1.19 | - | -
AGMT: agmatinase | agmatinium(2+) + H2O => Putrescine + Urea | cytosol | 3.5.3.11 | H0506_RS04455 | -
PSCNABT: Spermidine:putrescine 4-aminobutyltransferase | Putrescine + Spermidine <=> trimethylenediaminium + Homospermidine | cytosol | - | (H0506_RS01835 or STER_RS01900) or WP_024704104.1 | -
PTRCABT: Putrescine:putrescine 4-aminobutyltransferase (ammonia-forming) | 2 Putrescine <=> Homospermidine + Ammonium | cytosol | - | H0506_RS01835 or STER_RS01900 | -
UREA: urease | H2O + 2 H+ + Urea => CO2 + 2 Ammonium | cytosol | 3.5.1.5 | (STER_RS01580 and STER_RS01575 and STER_RS01585) or ((STER_RS01590 or ureE) and (STER_RS01595 or H0506_RS01540) and (WP_011680722.1 or STER_RS01605) and (ureG or STER_RS01600)) | -
EHGLAT: L-Erythro-4-Hydroxyglutamate:2-Oxoglutarate Aminotransferase | 2-Oxoglutarate + erythro-4-hydroxy-L-glutamate(1-) => 4-hydroxy-2-oxoglutarate(2-) + L-glutamate | cytosol | 2.6.1.1 | WP_004197254.1 or STER_RS07150 or STER_RS04255 | -
GGGABADr: gamma-glutamyl-gamma aminobutyric acid dehydrogenase | gamma-glutamyl-gamma-butyraldehyde + H2O + NADP+ <=> gamma-glutamyl-gamma aminobutyric acid + 2 H+ + NADPH | cytosol | 1.2.1.- | STER_RS06290 or WP_011681318.1 | -
GGGABARr: Gamma-glutamyl-gamma aminobutyric acid dehydrogenase, NAD | gamma-glutamyl-gamma-butyraldehyde + H2O + NAD+ <=> gamma-glutamyl-gamma aminobutyric acid + 2 H+ + NADH | cytosol | 1.2.1.- | WP_011681318.1 or STER_RS06290 | -
MBPAOMT: S-Adenosyl-L-methionine:[myelin-basic-protein]-arginine N-omega methyltransferase | S-Adenosyl-L-methionine + [Myeline basic protein] L-arginine <=> S-Adenosyl-L-homocysteine + H+ + [Myeline basic protein] N(omega)-methyl-L-arginine | cytosol | - | WP_024010109.1 | -
MTAN: methylthioadenosine nucleosidase | 5-Methylthioadenosine + H2O => 5-Methylthio-D-ribose + Adenine | cytosol | 3.2.2.16 | STER_RS02980 and STER_RS02980 | -
P5CRyr: L-ProlineNADP+ 5-oxidoreductase | NADP+ + L-proline <=> 1-Pyrroline-5-carboxylate + 2 H+ + NADPH | cytosol | 1.5.1.2 | proC or STER_RS08930 | -
PRO1x: L-ProlineNAD+ 5-Oxidoreductase | NAD+ + L-proline => 1-Pyrroline-5-carboxylate + 2 H+ + NADH | cytosol | 1.5.1.2, 1.5.99.8 | proC or STER_RS08930 | -

Genes: 322159.8.472_19_1.peg, STER_RS01700, WP_011680734.1, 322159.8.471_7.peg, H0506_RS04455, STER_RS02445, WP_004197254.1, STER_RS07150, STER_RS04255, 322159.8.1715.peg, STER_RS06290, WP_011681318.1, 322159.8.1716.peg, WP_024010109.1, STER_RS02980, proC, STER_RS08930, H0506_RS01835, STER_RS01900, WP_024704104.1, STER_RS01580, STER_RS01575, STER_RS01585, STER_RS01590, ureE, STER_RS01595, H0506_RS01540, WP_011680722.1, STER_RS01605, ureG, STER_RS01600